2021361.5 (emmamglass/bacterialvaginosis_interactions): genome-scale metabolic model of Bifidobacteriaceae bacterium NR017
File 2021361.5.sbml in the GitHub repository emmamglass/bacterialvaginosis_interactions.

The model has 743 reactions, 777 metabolites and 375 genes. Metabolites by compartment: cytosol 675, extracellular 102.
The model file names no subsystems; reactions are grouped by the subsystem or pathway that their identifiers have in BiGG, VMH, KEGG or MetaCyc, so a group may be only a fragment of its pathway.

Subsystems (reactions, genes):
- Exchange and demand reactions: 103, 0
- Reactions with no subsystem: 89, 40
- Purine metabolism: 63, 54
- Transport: 60, 0
- Pyrimidine metabolism: 34, 35
- Fatty acid biosynthesis: 34, 6
- Cysteine and methionine metabolism: 18, 16
- Phenylalanine, tyrosine and tryptophan biosynthesis: 16, 14
- Glycolysis / Gluconeogenesis: 15, 22
- Arginine and proline metabolism: 15, 12
- One carbon pool by folate: 14, 9
- Pentose phosphate pathway: 13, 17
- Nicotinate and nicotinamide metabolism: 13, 12
- Alanine, aspartate and glutamate metabolism: 11, 17
- Folate biosynthesis: 11, 8
- Glycine, serine and threonine metabolism: 11, 12
- Starch and sucrose metabolism: 10, 15
- Terpenoid backbone biosynthesis: 9, 8
- Pantothenate and CoA biosynthesis: 9, 6
- Amino sugar and nucleotide sugar metabolism: 8, 5
- Glycerophospholipid metabolism: 8, 7
- Peptidoglycan biosynthesis: 8, 6
- Porphyrin and chlorophyll metabolism: 7, 8
- Thiamine metabolism: 7, 5
- Drug metabolism - other enzymes: 6, 5
- Phenylalanine metabolism: 6, 10
- Sphingolipid metabolism: 5, 2
- Fructose and mannose metabolism: 5, 5
- Selenocompound metabolism: 4, 13
- Tyrosine metabolism: 4, 4
- Glycerolipid metabolism: 4, 6
- Propanoate metabolism: 4, 4
- Galactose metabolism: 4, 6
- Pyruvate metabolism: 4, 5
- Valine, leucine and isoleucine degradation: 4, 3
- Lysine biosynthesis: 4, 7
- Vitamin B6 metabolism: 4, 2
- Riboflavin metabolism: 4, 3
- Streptomycin biosynthesis: 3, 3
- Taurine and hypotaurine metabolism: 3, 2
- Aminobenzoate degradation: 3, 3
- Citrate cycle (TCA cycle): 3, 4
- D-Glutamine and D-glutamate metabolism: 3, 3
- Glyoxylate and dicarboxylate metabolism: 3, 4
- Nitrogen metabolism: 3, 5
- Carbon fixation in photosynthetic organisms: 3, 3
- Valine, leucine and isoleucine biosynthesis: 3, 3
- Cyanoamino acid metabolism: 3, 2
- Methane metabolism: 2, 2
- Aminoacyl-tRNA biosynthesis: 2, 4
- D-Alanine metabolism: 2, 4
- Tryptophan metabolism: 2, 3
- Glutathione metabolism: 2, 1
- molybdenum cofactor biosynthesis: 2, 3
- Chloroalkane and chloroalkene degradation: 2, 2
- Biotin metabolism: 2, 2
- Fatty Acid Degradation: 2, 2
- Inositol phosphate metabolism: 2, 1
- Ubiquinone and other terpenoid-quinone biosynthesis: 2, 3
- Butanoate metabolism: 2, 2
- Naphthalene degradation: 2, 1
- archaetidylserine and archaetidylethanolamine biosynthesis: 2, 0
- Carotenoid biosynthesis: 2, 0
- hypotaurine degradation: 2, 0
- pyoverdine I biosynthesis: 2, 0
- enterobacterial common antigen biosynthesis: 1, 1
- lactose degradation II: 1, 1
- Pentose and glucuronate interconversions: 1, 1
- Limonene and pinene degradation: 1, 1
- Caprolactam degradation: 1, 1
- ribose phosphorylation: 1, 1
- Synthesis and degradation of ketone bodies: 1, 1
- N-Glycan biosynthesis: 1, 2
- Styrene degradation: 1, 2
- Ascorbate and aldarate metabolism: 1, 4
- Butirosin and neomycin biosynthesis: 1, 1
- superpathway of seleno-compound metabolism: 1, 2
- glycerol degradation V: 1, 1
- cyanate degradation: 1, 1
- Fatty acid elongation: 1, 1
- Biosynthesis of ansamycins: 1, 1
- Phenylpropanoid biosynthesis: 1, 2
- Steroid hormone biosynthesis: 1, 1
- Sulfur metabolism: 1, 1
- Chlorocyclohexane and chlorobenzene degradation: 1, 1
- Histidine metabolism: 1, 1
- L-methionine biosynthesis IV (archaea): 1, 0
- glycogen degradation I: 1, 0
- poly(ribitol phosphate) wall teichoic acid biosynthesis I (B. subtilis): 1, 0
- superpathway of ergosterol biosynthesis I: 1, 0
- superpathway of phospholipid biosynthesis I (bacteria): 1, 0
- assimilatory sulfate reduction II: 1, 0
- indole-3-acetate degradation: 1, 0
- hydrogen production I: 1, 0
- 1,3-propanediol biosynthesis (engineered): 1, 0
- iron reduction and absorption: 1, 0

Biomass reaction Biomass Reaction: 0.4 Protein biosynthesis + 0.15 RNA transcription + 0.05 DNA replication + 0.05 Lipid + 0.2 Cell Wall polymer + 0.2 Cofactor Pool + 20 H2O + 20 ATP => Biomass + 20 ADP + 20 Phosphate